Shewanella_baltica_S32_bc27_testmultiplegenomes (TheMEMOLab/SalmonMicrobialGenomeAtlas_SMGA), a genome-scale metabolic model of Shewanella baltica: subsystems with one or two reactions
The model file names no subsystems; reactions are grouped by the subsystem or pathway that their identifiers have in BiGG, VMH, KEGG or MetaCyc, so a group may be only a fragment of its pathway.

(aminomethyl)phosphonate degradation
- H2O + Diphosphate → H+ + 2 Phosphate in the cytosol. diphosphate phosphohydrolase (EC 3.6.1.1), encoded by Shewanella_baltica_S32_bc27__testmultiplegenomes.RAST.CDS.3997.

iron reduction and absorption
- H+ + 2 Fe2+ + NAD+ → 2 Iron (Fe3+) + NADH in the cytosol. Fe2 plus NAD plus oxidoreductase (EC 1.16.1.7), encoded by unknown gene.

pyruvate fermentation to acetate and lactate I
- Pyruvate + NAD+ + CoA → CO2 + NADH + Acetyl-CoA in the cytosol. pyruvate NAD plus 2 oxidoreductase CoA acetylating (EC 1.2.1.-, 1.2.1.M10, 1.2.4.1), encoded by Shewanella_baltica_S32_bc27__testmultiplegenomes.RAST.CDS.4023 or Shewanella_baltica_S32_bc27__testmultiplegenomes.RAST.CDS.4025 or Shewanella_baltica_S32_bc27__testmultiplegenomes.RAST.CDS.4023 or Shewanella_baltica_S32_bc27__testmultiplegenomes.RAST.CDS.4024.

Taurine and hypotaurine metabolism
- Phosphate + Acetyl-CoA ⇌ CoA + Acetyl phosphate in the cytosol. acetyl CoA phosphate acetyltransferase (EC 2.3.1.8), encoded by Shewanella_baltica_S32_bc27__testmultiplegenomes.RAST.CDS.2794.
- ATP + Acetate ⇌ ADP + Acetyl phosphate in the cytosol. ATP acetate phosphotransferase (EC 2.7.2.1, 2.7.2.15), encoded by Shewanella_baltica_S32_bc27__testmultiplegenomes.RAST.CDS.2793.

superoxide radicals degradation
- O2 + Hydrogen peroxide → 2 H+ + 2 Superoxide anion in the cytosol. superoxide superoxide oxidoreductase (EC 1.15.1.1), encoded by Shewanella_baltica_S32_bc27__testmultiplegenomes.RAST.CDS.1806.

D-Alanine metabolism
- D-Alanine → L-Alanine in the cytosol. alanine racemase (EC 5.1.1.1), encoded by Shewanella_baltica_S32_bc27__testmultiplegenomes.RAST.CDS.3736.
- ATP + 2 D-Alanine → H+ + ADP + Phosphate + D-Alanyl-D-alanine in the cytosol. D alanine D alanine ligase ADP forming (EC 6.3.2.4), encoded by Shewanella_baltica_S32_bc27__testmultiplegenomes.RAST.CDS.2064.

Carbon fixation pathways in prokaryotes
- H+ + FAD + Succinate → Fumarate + FADH2 in the cytosol. Succinate acceptor oxidoreductase (EC 1.3.99.1), encoded by Shewanella_baltica_S32_bc27__testmultiplegenomes.RAST.CDS.2621 or Shewanella_baltica_S32_bc27__testmultiplegenomes.RAST.CDS.2622.
- NADPH + Propenoyl-CoA ⇌ NADP+ + Propanoyl-CoA in the cytosol. propanoyl CoA NADP plus 2 oxidoreductase (EC 1.3.1.-, 1.3.1.84), encoded by Shewanella_baltica_S32_bc27__testmultiplegenomes.RAST.CDS.267.

Synthesis and degradation of ketone bodies
- Hydroxymethylglutaryl CoA ⇌ Acetyl-CoA + Acetoacetate in the cytosol. S 3 hydroxy 3 methylglutaryl CoA acetoacetate lyase acetyl CoA forming (EC 4.1.3.4), encoded by Shewanella_baltica_S32_bc27__testmultiplegenomes.RAST.CDS.3013.
- Succinyl-CoA + Acetoacetate ⇌ Acetoacetyl-CoA + Succinate in the cytosol. succinyl CoA acetoacetate CoA transferase (EC 2.8.3.5), encoded by Shewanella_baltica_S32_bc27__testmultiplegenomes.RAST.CDS.3015 or Shewanella_baltica_S32_bc27__testmultiplegenomes.RAST.CDS.3014.

pentose phosphate pathway (oxidative branch) I
- NADP+ + D-Glucose 6-phosphate → H+ + NADPH + 6-phospho-D-glucono-1,5-lactone in the cytosol. D glucose 6 phosphate NADP plus 1 oxidoreductase (EC 1.1.1.363, 1.1.1.49), encoded by Shewanella_baltica_S32_bc27__testmultiplegenomes.RAST.CDS.2109.

glycerol degradation V
- Phosphoenolpyruvate + Dihydroxyacetone → Pyruvate + Dihydroxyacetone phosphate in the cytosol. Phosphoenolpyruvate glycerone phosphotransferase (EC 2.7.1.121), encoded by Shewanella_baltica_S32_bc27__testmultiplegenomes.RAST.CDS.2448.

Inositol phosphate metabolism
- H2O + 1D-myo-Inositol 1-phosphate → Phosphate + Myo-Inositol in the cytosol. 1D myo Inositol 1 phosphate phosphohydrolase (EC 3.1.3.25), encoded by Shewanella_baltica_S32_bc27__testmultiplegenomes.RAST.CDS.2494.
- H2O + 1D-myo-Inositol 4-phosphate → Phosphate + Myo-Inositol in the cytosol. 1D myo Inositol 4 phosphate phosphohydrolase (EC 3.1.3.25), encoded by Shewanella_baltica_S32_bc27__testmultiplegenomes.RAST.CDS.2494.

Butanoate metabolism
- ATP + CoA + Acetoacetate → H+ + Diphosphate + AMP + Acetoacetyl-CoA in the cytosol. Acetoacetate CoA ligase AMP forming (EC 6.2.1.16), encoded by (Shewanella_baltica_S32_bc27__testmultiplegenomes.RAST.CDS.2718 or Shewanella_baltica_S32_bc27__testmultiplegenomes.RAST.CDS.82 or Shewanella_baltica_S32_bc27__testmultiplegenomes.RAST.CDS.1897 or Shewanella_baltica_S32_bc27__testmultiplegenomes.RAST.CDS.1019 or Shewanella_baltica_S32_bc27__testmultiplegenomes.RAST.CDS.372) and Shewanella_baltica_S32_bc27__testmultiplegenomes.RAST.CDS.3007.
- H+ + NADH + Butanal → NAD+ + Butanol in the cytosol. R03544 (EC 1.1.1.-), encoded by Shewanella_baltica_S32_bc27__testmultiplegenomes.RAST.CDS.279.

Tyrosine metabolism
- H+ + Fumarate + Acetoacetate ⇌ H2O + 4 Fumarylacetoacetate in the cytosol. 4 fumarylacetoacetate fumarylhydrolase (EC 3.7.1.2), encoded by Shewanella_baltica_S32_bc27__testmultiplegenomes.RAST.CDS.1509.
- O2 + Homogentisate → H+ + 4 Maleylacetoacetate in the cytosol. Homogentisate oxygen 1 2 oxidoreductase decyclizing (EC 1.13.11.5), encoded by Shewanella_baltica_S32_bc27__testmultiplegenomes.RAST.CDS.2726.

superpathway of (Kdo)2-lipid A biosynthesis
- D-Arabinose 5-phosphate ⇌ D-Ribulose 5-phosphate in the cytosol. D arabinose 5 phosphate aldose ketose isomerase (EC 5.3.1.13), encoded by Shewanella_baltica_S32_bc27__testmultiplegenomes.RAST.CDS.3764.

L-lysine biosynthesis I
- Pyruvate + L-Aspartate 4-semialdehyde → 2 H2O + H+ + 2,3-Dihydrodipicolinate in the cytosol. L Aspartate 4 semialdehyde hydro lyase adding pyruvate and cyclizing (EC 4.2.1.52), encoded by Shewanella_baltica_S32_bc27__testmultiplegenomes.RAST.CDS.2658.

Ascorbate and aldarate metabolism
- H2O + ab14lac_L → H+ + arabt_L in the cytosol. L Arabinono 1 4 lactone lactonohydrolase (EC 3.1.1.15), encoded by Shewanella_baltica_S32_bc27__testmultiplegenomes.RAST.CDS.2226.
- arabt_L → H2O + 2ddpent in the cytosol. L Arabinonate hydro lyase (EC 4.2.1.25), encoded by Shewanella_baltica_S32_bc27__testmultiplegenomes.RAST.CDS.2243.

Fructose and mannose metabolism
- D-Fructose 1-phosphate ⇌ Dihydroxyacetone phosphate + D-Glyceraldehyde in the cytosol. D Fructose 1 phosphate D glyceraldehyde 3 phosphate lyase (EC 4.1.2.13), encoded by Shewanella_baltica_S32_bc27__testmultiplegenomes.RAST.CDS.3641.

2-deoxy-D-glucose 6-phosphate degradation
- H2O + 2 Deoxy D glucose 6 phosphate C6H11O8P → H+ + Phosphate + 2 Deoxy D glucose C6H12O5 in the cytosol. 2 Deoxy D glucose 6 phosphate phosphohydrolase (EC 3.1.3.68), encoded by Shewanella_baltica_S32_bc27__testmultiplegenomes.RAST.CDS.4018.

L-valine degradation I
- FADH2 + 2-Methylprop-2-enoyl-CoA → H+ + FAD + Isobutyryl-CoA in the cytosol. isobutyryl CoA dehydrogenase (EC 1.3.8.-), encoded by Shewanella_baltica_S32_bc27__testmultiplegenomes.RAST.CDS.1521.

Aminobenzoate degradation
- H2O + 4-nitrophenyl phosphate(2-) → Phosphate + 4-Nitrophenol in the cytosol. 4 Nitrophenyl phosphate phosphohydrolase (EC 3.1.3.1, 3.1.3.2, 3.1.3.41), encoded by Shewanella_baltica_S32_bc27__testmultiplegenomes.RAST.CDS.2476 or Shewanella_baltica_S32_bc27__testmultiplegenomes.RAST.CDS.3794 or Shewanella_baltica_S32_bc27__testmultiplegenomes.RAST.CDS.3793 or Shewanella_baltica_S32_bc27__testmultiplegenomes.RAST.CDS.793.

Biosynthesis of siderophore group nonribosomal peptides
- H2O + Isochorismate → Pyruvate + 2,3-Dihydro-2,3-dihydroxybenzoate in the cytosol. Isochorismate pyruvate hydrolase (EC 3.3.2.1), encoded by Shewanella_baltica_S32_bc27__testmultiplegenomes.RAST.CDS.516 or Shewanella_baltica_S32_bc27__testmultiplegenomes.RAST.CDS.652.

Selenocompound metabolism
- ATP + H2O + Selenide → 2 H+ + Phosphate + AMP + Selenophosphate in the cytosol. ATP selenide water phosphotransferase (EC 2.7.9.3), encoded by Shewanella_baltica_S32_bc27__testmultiplegenomes.RAST.CDS.188.

Cyanoamino acid metabolism
- L-Glutamate + L-3-Cyanoalanine ⇌ H2O + Gamma-Glutamyl-beta-cyanoalanine in the cytosol. 5 Glutamyl peptide amino acid 5 glutamyltransferase (EC 2.3.2.2), encoded by Shewanella_baltica_S32_bc27__testmultiplegenomes.RAST.CDS.2731 or Shewanella_baltica_S32_bc27__testmultiplegenomes.RAST.CDS.672.

Tryptophan metabolism
- 2 Amino 3 carboxymuconate semialdehyde → H2O + Quinolinate in the cytosol. R04293, encoded by unknown gene.

rubber biosynthesis
- Isopentenyl diphosphate + Farnesyl diphosphate → H+ + Diphosphate + Trans,trans,cis-Geranylgeranyl diphosphate in the cytosol. Farnesyl diphosphate Isopentenyl diphosphate farnesyl cistransferase (EC 2.5.1.-), encoded by Shewanella_baltica_S32_bc27__testmultiplegenomes.RAST.CDS.1475.

superpathway of purine nucleotides de novo biosynthesis II
- ATP + Formate + N1-(5-Phospho-D-ribosyl)glycinamide → H+ + ADP + Phosphate + N2-Formyl-N1-(5-phospho-D-ribosyl)glycinamide in the cytosol. glycinamide ribonucleotide transformylase (EC 2.1.2.-), encoded by Shewanella_baltica_S32_bc27__testmultiplegenomes.RAST.CDS.1056.

formaldehyde oxidation II (glutathione-dependent)
- NADP+ + Hydroxymethylglutathione ⇌ H+ + NADPH + S-Formylglutathione in the cytosol. S hydroxymethylglutathione NADP plus oxidoreductase (EC 1.1.1.284), encoded by Shewanella_baltica_S32_bc27__testmultiplegenomes.RAST.CDS.2513.

adenosylcobalamin biosynthesis II (aerobic)
- S-Adenosyl-L-methionine + Uroporphyrinogen III ⇌ H+ + S-Adenosyl-L-homocysteine + pre1 in the cytosol. S adenosyl L methionine uroporphyrinogen III C methyltransferase (EC 2.1.1.107), encoded by Shewanella_baltica_S32_bc27__testmultiplegenomes.RAST.CDS.916.
- S-Adenosyl-L-methionine + pre1 ⇌ S-Adenosyl-L-homocysteine + Dihydrosirohydrochlorin in the cytosol. S adenosyl L methionine precorrin 1 C methyltransferase (EC 2.1.1.107), encoded by Shewanella_baltica_S32_bc27__testmultiplegenomes.RAST.CDS.916.

ophiobolin F biosynthesis
- Isopentenyl diphosphate + Geranylgeranyl diphosphate → H+ + Diphosphate + All trans Pentaprenyl diphosphate in the cytosol. geranylgeranyl diphosphate isopentenyl diphosphate transtransferase (EC 2.5.1.81), encoded by Shewanella_baltica_S32_bc27__testmultiplegenomes.RAST.CDS.1029.

long-chain fatty acid activation
- ATP + CoA + Tetradecanoate (n-C14:0) → H+ + Diphosphate + AMP + Tetradecanoyl-CoA (n-C14:0CoA) in the cytosol. acyl coenzyme A ligase (EC 6.2.1.3), encoded by Shewanella_baltica_S32_bc27__testmultiplegenomes.RAST.CDS.1897 or Shewanella_baltica_S32_bc27__testmultiplegenomes.RAST.CDS.82 or Shewanella_baltica_S32_bc27__testmultiplegenomes.RAST.CDS.2718 or Shewanella_baltica_S32_bc27__testmultiplegenomes.RAST.CDS.372 or Shewanella_baltica_S32_bc27__testmultiplegenomes.RAST.CDS.1019.
- ATP + CoA + Octadecanoate (n-C18:0) → H+ + Diphosphate + AMP + Stearoyl-CoA (n-C18:0CoA) in the cytosol. acyl coenzyme A ligase (EC 6.2.1.3), encoded by Shewanella_baltica_S32_bc27__testmultiplegenomes.RAST.CDS.1019 or Shewanella_baltica_S32_bc27__testmultiplegenomes.RAST.CDS.372 or Shewanella_baltica_S32_bc27__testmultiplegenomes.RAST.CDS.1897 or Shewanella_baltica_S32_bc27__testmultiplegenomes.RAST.CDS.82 or Shewanella_baltica_S32_bc27__testmultiplegenomes.RAST.CDS.2718.

S-adenosyl-L-methionine cycle I
- S-Ribosyl-L-homocysteine → 4,5-dihydroxy-2,3-pentanedione + L-Homocysteine in the cytosol. S ribosylhomocysteine lyase (EC 4.4.1.21), encoded by Shewanella_baltica_S32_bc27__testmultiplegenomes.RAST.CDS.3541.

Geraniol degradation
- 3hgcoa ⇌ Acetate + 7moonlcoa in the cytosol. 3 hydroxy 3 4 methylpent 3 en 1 ylglutaryl CoA acetate lyase 7 methyl 3 oxooct 6 enoyl CoA forming (EC 4.1.3.26, 4.1.3.4), encoded by Shewanella_baltica_S32_bc27__testmultiplegenomes.RAST.CDS.3013.

9-decynoate biosynthesis
- ATP + ACP + Decanoate (n-C10:0) → H+ + Diphosphate + AMP + Decanoyl-ACP (n-C10:0ACP) in the cytosol. acyl acyl carrier protein synthetase n C10 0 (EC 6.2.1.20), encoded by Shewanella_baltica_S32_bc27__testmultiplegenomes.RAST.CDS.185 or (Shewanella_baltica_S32_bc27__testmultiplegenomes.RAST.CDS.1737 or Shewanella_baltica_S32_bc27__testmultiplegenomes.RAST.CDS.362 or Shewanella_baltica_S32_bc27__testmultiplegenomes.RAST.CDS.363).

ATP biosynthesis
- ADP [cytosol] + Phosphate [cytosol] + 4 H+ [extracellular space] ⇌ ATP [cytosol] + H2O [cytosol] + 3 H+ [cytosol]. F1 ATPase (EC 3.6.3.14, 7.1.2.2), encoded by Shewanella_baltica_S32_bc27__testmultiplegenomes.RAST.CDS.4475 or Shewanella_baltica_S32_bc27__testmultiplegenomes.RAST.CDS.4476 or (Shewanella_baltica_S32_bc27__testmultiplegenomes.RAST.CDS.4473 and Shewanella_baltica_S32_bc27__testmultiplegenomes.RAST.CDS.4470 and Shewanella_baltica_S32_bc27__testmultiplegenomes.RAST.CDS.4478 and Shewanella_baltica_S32_bc27__testmultiplegenomes.RAST.CDS.4472 and Shewanella_baltica_S32_bc27__testmultiplegenomes.RAST.CDS.4474 and Shewanella_baltica_S32_bc27__testmultiplegenomes.RAST.CDS.4471) or Shewanella_baltica_S32_bc27__testmultiplegenomes.RAST.CDS.4477.

superpathway of histidine, purine, and pyrimidine biosynthesis
- dhor_S + Ubiquinone-8 → Orotate + Ubiquinol-8 in the cytosol. S dihydroorotate quinone oxidoreductase (EC 1.3.3.1, 1.3.5.2), encoded by Shewanella_baltica_S32_bc27__testmultiplegenomes.RAST.CDS.2537.

sporopollenin precursors biosynthesis
- H2O + Dodecanoyl-CoA (n-C12:0CoA) → H+ + CoA + Dodecanoate (n-C12:0) in the cytosol. lauroyl CoA hydrolase (EC 3.1.2.2), encoded by Shewanella_baltica_S32_bc27__testmultiplegenomes.RAST.CDS.2999.

Biosynthesis of unsaturated fatty acids
- H2O + Stearoyl-CoA (n-C18:0CoA) → H+ + CoA + Octadecanoate (n-C18:0) in the cytosol. Stearoyl CoA hydrolase (EC 3.1.2.2), encoded by Shewanella_baltica_S32_bc27__testmultiplegenomes.RAST.CDS.2999.

glycerol-3-phosphate to cytochrome bo oxidase electron transfer
- Glycerol 3-phosphate + Ubiquinone-8 → Dihydroxyacetone phosphate + Ubiquinol-8 in the cytosol. sn glycerol 3 phosphate ubiquinone 8 oxidoreductase (EC 1.1.5.3, 1.1.99.5), encoded by Shewanella_baltica_S32_bc27__testmultiplegenomes.RAST.CDS.3600.
- Glycerol 3-phosphate + 2-Demethylmenaquinone 8 → Dihydroxyacetone phosphate + 2-Demethylmenaquinol 8 in the cytosol. anaerobic glycerol 3 phosphate dehydrogenase (EC 1.1.5.3, 1.1.99.5), encoded by Shewanella_baltica_S32_bc27__testmultiplegenomes.RAST.CDS.3600.

Lipid A-core biosynthesis (E. coli K-12)
- ADP-L-glycero-D-manno-heptose + Heptosyl-kdo2-lipidA ⇌ ADP + Heptosyl-heptosyl-kdo2-lipidA in the cytosol. RXN0 5061c (EC 2.-.-.-), encoded by Shewanella_baltica_S32_bc27__testmultiplegenomes.RAST.CDS.4441.

superpathway of methylglyoxal degradation
- D-Lactate + Ubiquinone-8 → Pyruvate + Ubiquinol-8 in the cytosol. DLACTDEHYDROGFAD RXNcmetaexpCPD 9956 (EC 1.1.-.-, 1.1.2.4, 1.1.5.-), encoded by Shewanella_baltica_S32_bc27__testmultiplegenomes.RAST.CDS.3609.

aerobic respiration I (cytochrome c)
- H+ + NADH + Ubiquinone-8 → NAD+ + Ubiquinol-8 in the cytosol. dihydronicotinamide adenine dinucleotide coenzyme Q reductase (EC 1.6.5.2, 1.6.5.3, 1.6.5.9), encoded by Shewanella_baltica_S32_bc27__testmultiplegenomes.RAST.CDS.1136 or Shewanella_baltica_S32_bc27__testmultiplegenomes.RAST.CDS.1688.
- Succinate + Ubiquinone-8 → Fumarate + Ubiquinol-8 in the cytosol. fumarate reductase complex ie FRD involved in anaerobic respiration repressed in aerobic respiration (EC 1.3.5.1, 1.3.99.1), encoded by (Shewanella_baltica_S32_bc27__testmultiplegenomes.RAST.CDS.4050 or Shewanella_baltica_S32_bc27__testmultiplegenomes.RAST.CDS.3848) or (Shewanella_baltica_S32_bc27__testmultiplegenomes.RAST.CDS.2622 and Shewanella_baltica_S32_bc27__testmultiplegenomes.RAST.CDS.2621) or Shewanella_baltica_S32_bc27__testmultiplegenomes.RAST.CDS.2619 or Shewanella_baltica_S32_bc27__testmultiplegenomes.RAST.CDS.2620 or (Shewanella_baltica_S32_bc27__testmultiplegenomes.RAST.CDS.3849 or Shewanella_baltica_S32_bc27__testmultiplegenomes.RAST.CDS.4049).

pyruvate to cytochrome bo oxidase electron transfer
- H2O + Pyruvate + Ubiquinone-8 → CO2 + Acetate + Ubiquinol-8 in the cytosol. pyruvic cytochrome b1 dehydrogenase (EC 1.2.2.2, 1.2.5.1), encoded by Shewanella_baltica_S32_bc27__testmultiplegenomes.RAST.CDS.2051 or Shewanella_baltica_S32_bc27__testmultiplegenomes.RAST.CDS.2052.

bis(tungstenpterin) cofactor biosynthesis
- ATP [cytosol] + H2O [cytosol] + Tungstate [extracellular space] → H+ [cytosol] + ADP [cytosol] + Phosphate [cytosol] + Tungstate [cytosol]. tungstate transport via ABC system periplasm (EC 7.3.2.g), encoded by Shewanella_baltica_S32_bc27__testmultiplegenomes.RAST.CDS.4423 or Shewanella_baltica_S32_bc27__testmultiplegenomes.RAST.CDS.4422 or Shewanella_baltica_S32_bc27__testmultiplegenomes.RAST.CDS.4421.

superpathway of phospholipid biosynthesis I (bacteria)
- Glycerol 3-phosphate + Stearoyl-CoA (n-C18:0CoA) → CoA + 1-octadecanoyl-sn-glycerol 3-phosphate in the cytosol. acyl CoA sn glycerol 3 phosphate 1 O acyltransferase (EC 2.3.1.15), encoded by Shewanella_baltica_S32_bc27__testmultiplegenomes.RAST.CDS.4295.

heterolactic fermentation
- NAD+ + 6-Phospho-D-gluconate → CO2 + NADH + D-Ribulose 5-phosphate in the cytosol. RXN 3341c (EC 1.1.1.343, 1.1.1.44), encoded by Shewanella_baltica_S32_bc27__testmultiplegenomes.RAST.CDS.3005.

thiamine diphosphate biosynthesis I (E. coli)
- 2 H+ + 2-Methyl-4-amino-5-hydroxymethylpyrimidine diphosphate + 2-[(2R,5Z)-2-Carboxy-4-methylthiazol-5(2H)-ylidene]ethyl phosphate → Diphosphate + CO2 + Thiamin monophosphate in the cytosol. thiamin phosphate synthase (EC 2.5.1.3), encoded by Shewanella_baltica_S32_bc27__testmultiplegenomes.RAST.CDS.2421.

lipoate biosynthesis and incorporation III (Bacillus)
- Octanoyl-ACP (n-C8:0ACP) + Gcv-H ⇌ H+ + ACP + N(6)-octanoyl-L-lysine residue in the cytosol. octanoyl GcvH transferase (EC 2.3.1.181), encoded by Shewanella_baltica_S32_bc27__testmultiplegenomes.RAST.CDS.3471.

L-lysine degradation VII
- Hydrogen peroxide + 6-Amino-2-oxohexanoate → H2O + CO2 + 5-Aminopentanoate in the cytosol. RXN 8243c, encoded by unknown gene.

thiazole biosynthesis II (aerobic bacteria)
- Diphosphate + Adenylated-ThiS-Proteins → ATP + C-terminal Gly-Gly residue in the cytosol. ATP ThiS adenylyltransferase (EC 2.7.7.73, 2.7.7.M15), encoded by Shewanella_baltica_S32_bc27__testmultiplegenomes.RAST.CDS.2420 or Shewanella_baltica_S32_bc27__testmultiplegenomes.RAST.CDS.2419.
- 2 H2O + H+ + 2-[(2R,5Z)-2-Carboxy-4-methylthiazol-5(2H)-ylidene]ethyl phosphate + C-terminal Gly-Gly residue → 1-deoxy-D-xylulose 5-phosphate + imogly + C-terminal Gly-NH-CH(2)-C(O)SH residue in the cytosol. thiazole synthase (EC 2.8.1.10), encoded by Shewanella_baltica_S32_bc27__testmultiplegenomes.RAST.CDS.2417.

guanylyl molybdenum cofactor biosynthesis
- GTP + Mo-molybdopterin ⇌ Diphosphate + MGD in the cytosol. MobA (EC 2.7.7.77), encoded by Shewanella_baltica_S32_bc27__testmultiplegenomes.RAST.CDS.4424.

glycogen degradation I
- Phosphate + Maltotetraose → D-Glucose 1-phosphate + Maltotriose in the cytosol. maltodextrin phosphorylase (EC 2.4.1.1), encoded by Shewanella_baltica_S32_bc27__testmultiplegenomes.RAST.CDS.3242.

cytidylyl molybdenum cofactor biosynthesis
- CTP + Mo-molybdopterin ⇌ Diphosphate + MCD in the cytosol. molybdenum cofactor cytidylyltransferase (EC 2.7.7.76), encoded by Shewanella_baltica_S32_bc27__testmultiplegenomes.RAST.CDS.2848.

biotin biosynthesis II
- L-Lysine + 8-Amino-7-oxononanoate ⇌ 7,8-Diaminononanoate + L 2 Aminoadipate 6 semialdehyde in the cytosol. L lysine 8 amino 7 oxononanoate aminotransferase (EC 2.6.1.105), encoded by Shewanella_baltica_S32_bc27__testmultiplegenomes.RAST.CDS.1780.

bis(guanylyl molybdenum cofactor) biosynthesis
- H+ + M02488 + Mo-molybdopterin ⇌ H2O + bis(molybdenum cofactor) in the cytosol. R_rxn41683, encoded by Shewanella_baltica_S32_bc27__testmultiplegenomes.RAST.CDS.4424.
- 2 GTP + bis(molybdenum cofactor) ⇌ 2 Diphosphate + bis(guanylyl molybdopterin) cofactor in the cytosol. R_rxn44539 (EC 2.7.7.77), encoded by Shewanella_baltica_S32_bc27__testmultiplegenomes.RAST.CDS.4424.

pyoverdine I biosynthesis
- O2 + NADPH + Ornithine ⇌ H2O + NADP+ + (2S)-2-azaniumyl-5-(hydroxyamino)pentanoate in the cytosol. R_rxn42682 (EC 1.14.13.195), encoded by Shewanella_baltica_S32_bc27__testmultiplegenomes.RAST.CDS.2833.

thiazole biosynthesis I (facultative anaerobic bacteria)
- NADPH + S-Adenosyl-L-methionine + L-Tyrosine ⇌ NADP+ + L-Methionine + 5'-Deoxyadenosine + imogly + P-Cresol in the cytosol. R_rxn42709 (EC 4.1.99.19), encoded by Shewanella_baltica_S32_bc27__testmultiplegenomes.RAST.CDS.2416.

methylerythritol phosphate pathway I
- H2O + 1-hydroxy-2-methyl-2-(E)-butenyl 4-diphosphate + Oxidized-flavodoxins ⇌ 2 H+ + 2-C-methyl-D-erythritol 2,4-cyclodiphosphate + Reduced-flavodoxins in the cytosol. R_rxn43581 (EC 1.17.7.3), encoded by Shewanella_baltica_S32_bc27__testmultiplegenomes.RAST.CDS.1392.

methanogenesis from H2 and CO2
- H2O + 2 Oxidized ferredoxin + Formyl-methanofurans ⇌ H+ + CO2 + 2 Reduced ferredoxin + Methanofurans in the cytosol. R_rxn46184 (EC 1.2.7.12), encoded by Shewanella_baltica_S32_bc27__testmultiplegenomes.RAST.CDS.1564.

prenylated FMNH2 biosynthesis
- Reduced FMN + DMAP ⇌ Phosphate + 3,3,4,5-tetramethyl-7-[(2S,3S,4R)-2,3,4-trihydroxy-5-(phosphonatooxy)pentyl]-2,3-dihydro-1H,7H-naphtho[1,8-fg]pteridine-9,11(8H,10H)-dione in the cytosol. R_rxn46694 (EC 2.5.1.129), encoded by Shewanella_baltica_S32_bc27__testmultiplegenomes.RAST.CDS.3701.